One subsystem of Lactobacillus salivarius strain SGL 03 (Tjmoutinho/Lactobacillus), a genome-scale metabolic model of Ligilactobacillus salivarius: 10 reactions and 6 genes.
The model file names no subsystems; reactions are grouped by the subsystem or pathway that their identifiers have in BiGG, VMH, KEGG or MetaCyc, so a group may be only a fragment of its pathway.

- NADP + 5-10-Methylenetetrahydrofolate <=> NADPH + 5-10-Methenyltetrahydrofolate in the cytosol. 5,10-methylenetetrahydrofolate:NADP+ oxidoreductase (EC 1.5.1.5), encoded by 1624__SBML_DOTrSBML_DOT__peg_._1397 and 1624__SBML_DOTrSBML_DOT__peg_._1397.
- H2O + 5-10-Methenyltetrahydrofolate <=> H+ + 10-Formyltetrahydrofolate in the cytosol. 5,10-Methenyltetrahydrofolate 5-hydrolase(decyclizing) (EC 3.5.4.9), encoded by 1624__SBML_DOTrSBML_DOT__peg_._1097 or (1624__SBML_DOTrSBML_DOT__peg_._1397 and 1624__SBML_DOTrSBML_DOT__peg_._1397).
- ATP + Formate + Tetrahydrofolate <=> ADP + Phosphate + 10-Formyltetrahydrofolate in the cytosol. Formate:tetrahydrofolate ligase (ADP-forming) (EC 6.3.4.3), encoded by 1624__SBML_DOTrSBML_DOT__peg_._1097.
- 2 H+ + Tetrahydrofolate + N-Formyl-GAR <=> H2O + 5-10-Methenyltetrahydrofolate + GAR in the cytosol. rxn03005 (EC 2.1.2.2), encoded by 1624__SBML_DOTrSBML_DOT__peg_._1201.
- H2O + 5-10-Methenyltetrahydrofolate <=> H+ + 5-Formyltetrahydrofolate in the cytosol. S-Aminomethyldihydrolipoylprotein:(6S)-tetrahydrofolate aminomethyltransferase (ammonia-forming) (EC 2.1.2.10), encoded by 1624__SBML_DOTrSBML_DOT__peg_._1201.
- L-Glutamate + 5-Formyltetrahydrofolate <=> H+ + Tetrahydrofolate + N-Formyl-L-glutamate in the cytosol. 5-Formyltetrahydrofolate:L-glutamate N-formiminotransferase (EC 2.1.2.5), encoded by 1624__SBML_DOTrSBML_DOT__peg_._1312.
- NADP + Tetrahydrofolate <=> NADPH + H+ + Dihydrofolate in the cytosol. 5,6,7,8-Tetrahydrofolate:NADP+ oxidoreductase (EC 1.5.1.3), encoded by 1624__SBML_DOTrSBML_DOT__peg_._1161.
- NADP + Dihydrofolate <=> NADPH + H+ + Folate in the cytosol. Dihydrofolate:NADP+ oxidoreductase (EC 1.5.1.3), encoded by 1624__SBML_DOTrSBML_DOT__peg_._1161.
- ATP + 5-Formyltetrahydrofolate => ADP + Phosphate + 5-10-Methenyltetrahydrofolate in the cytosol. 5-Formyltetrahydrofolate cyclo-ligase (ADP-forming) (EC 6.3.3.2), encoded by 1624__SBML_DOTrSBML_DOT__peg_._1382.
- NADH + H+ + 5-10-Methylenetetrahydrofolate => NAD + 5-Methyltetrahydrofolate in the cytosol. 5-methyltetrahydrofolate:NAD+ oxidoreductase (EC 1.5.1.20), no gene assigned.

Subsystem: One carbon pool by folate